Alanine, aspartate and glutamate metabolism - Campylobacter jejuni subsp. jejuni S3
KEGG pathway cjs00250
Organism: Campylobacter jejuni subsp. jejuni S3 (Prokaryotes > Bacteria > Campylobacterota > Campylobacter)
Genes are placed on KEGG's reference pathway by orthology. The organism may not use every step.
Class: Metabolism > Amino acid metabolism

Reactions
- L-Glutamate <=> Ammonia + 2-Oxoglutarate. L-Glutamate + NADP+ + H2O <=> 2-Oxoglutarate + Ammonia + NADPH + H+ (R00248, EC 1.4.1.13). Catalysed by glutamate synthase (NADPH) large chain: CJS3_0007; glutamate synthase (NADPH) small chain: CJS3_0008.
- L-Glutamine + 2-Oxoglutarate => L-Glutamate. 2 L-Glutamate + NADP+ <=> L-Glutamine + 2-Oxoglutarate + NADPH + H+ (R00114, EC 1.4.1.13). Catalysed by glutamate synthase (NADPH) large chain: CJS3_0007; glutamate synthase (NADPH) small chain: CJS3_0008.
- L-Glutamate => L-Glutamine. ATP + L-Glutamate + Ammonia <=> ADP + Orthophosphate + L-Glutamine (R00253, EC 6.3.1.2). Catalysed by glutamine synthetase: glnA (CJS3_0750).
- L-Glutamine => Ammonia + L-Glutamate. L-Glutamine + H2O <=> L-Glutamate + Ammonia (R00256, EC 3.5.1.2, 6.3.5.5). Catalysed by carbamoyl-phosphate synthase large subunit: carB (CJS3_0268); carbamoyl-phosphate synthase small subunit: carA (CJS3_1574); phosphoribosylformylglycinamidine synthase subunit PurQ / glutaminase: purQ (CJS3_0507).
- L-Glutamine => Carbamoyl phosphate. 2 ATP + L-Glutamine + HCO3- + H2O <=> 2 ADP + Orthophosphate + L-Glutamate + Carbamoyl phosphate (R00575, EC 6.3.5.5). Catalysed by carbamoyl-phosphate synthase large subunit: carB; carbamoyl-phosphate synthase small subunit: carA.
- L-Glutamine => D-Glucosamine 6-phosphate. L-Glutamine + D-Fructose 6-phosphate <=> L-Glutamate + D-Glucosamine 6-phosphate (R00768, EC 2.6.1.16). Catalysed by glutamine---fructose-6-phosphate transaminase (isomerizing): glmS (CJS3_1464).
- L-Glutamine => 5-Phosphoribosylamine. 5-Phosphoribosylamine + Diphosphate + L-Glutamate <=> L-Glutamine + 5-Phospho-alpha-D-ribose 1-diphosphate + H2O (R01072, EC 2.4.2.14). Catalysed by amidophosphoribosyltransferase: purF (CJS3_0192).
- (S)-1-Pyrroline-5-carboxylate <=> L-Glutamate. (S)-1-Pyrroline-5-carboxylate + NAD+ + 2 H2O <=> L-Glutamate + NADH + H+ (R00707, EC 1.2.1.88). Catalysed by RHH-type transcriptional regulator, proline utilization regulon repressor / proline dehydrogenase / delta 1-pyrroline-5-carboxylate dehydrogenase: CJS3_1582.
- (S)-1-Pyrroline-5-carboxylate <=> L-Glutamate. (S)-1-Pyrroline-5-carboxylate + NADP+ + 2 H2O <=> L-Glutamate + NADPH + H+ (R00708, EC 1.2.1.88). Catalysed by RHH-type transcriptional regulator, proline utilization regulon repressor / proline dehydrogenase / delta 1-pyrroline-5-carboxylate dehydrogenase: CJS3_1582.
- L-Aspartate <=> Oxaloacetate. L-Aspartate + 2-Oxoglutarate <=> Oxaloacetate + L-Glutamate (R00355, EC 2.6.1.1). Catalysed by aspartate aminotransferase: aspC (CJS3_0810).
- L-Asparagine => L-Aspartate. L-Asparagine + H2O <=> L-Aspartate + Ammonia (R00485, EC 3.5.1.1). Catalysed by L-asparaginase: ansA (CJS3_0029).
- L-Aspartate => Fumarate. L-Aspartate <=> Fumarate + Ammonia (R00490, EC 4.3.1.1). Catalysed by aspartate ammonia-lyase: dcuA (CJS3_0086).
- L-Aspartate => N6-(1,2-Dicarboxyethyl)-AMP. GTP + IMP + L-Aspartate <=> GDP + Orthophosphate + N6-(1,2-Dicarboxyethyl)-AMP (R01135, EC 6.3.4.4). Catalysed by adenylosuccinate synthase: purA (CJS3_1578).
- N6-(1,2-Dicarboxyethyl)-AMP => Fumarate. N6-(1,2-Dicarboxyethyl)-AMP <=> Fumarate + AMP (R01083, EC 4.3.2.2). Catalysed by adenylosuccinate lyase: purB-1 (CJS3_0023).
- L-Aspartate => N-Carbamoyl-L-aspartate. Carbamoyl phosphate + L-Aspartate <=> Orthophosphate + N-Carbamoyl-L-aspartate (R01397, EC 2.1.3.2). Catalysed by aspartate carbamoyltransferase catalytic subunit: pyrB (CJS3_1145).
- L-Aspartate => N-(L-Arginino)succinate. ATP + L-Citrulline + L-Aspartate <=> AMP + Diphosphate + N-(L-Arginino)succinate (R01954, EC 6.3.4.5). Catalysed by argininosuccinate synthase: argG (CJS3_0656).
- N-(L-Arginino)succinate => Fumarate. N-(L-Arginino)succinate <=> Fumarate + L-Arginine (R01086, EC 4.3.2.1). Catalysed by argininosuccinate lyase: argH (CJS3_0973).
